Threonine and Lysine Metabolism in Lachnospira eligens ATCC 27750
Subsystem of Eubacterium eligens ATCC 27750 (cgj-tang/MAMBO_MCMC_run), a genome-scale metabolic model of Lachnospira eligens ATCC 27750. It holds 8 reactions and 11 genes.
The model file names no subsystems; reactions are grouped by the subsystem or pathway that their identifiers have in BiGG, VMH, KEGG or MetaCyc, so a group may be only a fragment of its pathway.

- LL-2,6-Diaminoheptanedioate ⇌ meso-2,6-Diaminoheptanedioate in the cytosol. diaminopimelate epimerase (EC 5.1.1.7), encoded by g.1895.peg.1220.
- meso-2,6-Diaminoheptanedioate + H+ → CO2 + L-lysinium(1+) in the cytosol. diaminopimelate decarboxylase (EC 4.1.1.20), encoded by g.1895.peg.2593 or g.1895.peg.831.
- H+ + L-lysinium(1+) → 1,5-Diaminopentane + CO2 in the cytosol. lysine decarboxylase (EC 4.1.1.18), encoded by g.1895.peg.436.
- L-homoserine + NADP+ ⇌ L-Aspartate 4-semialdehyde + H+ + NADPH in the cytosol. homoserine dehydrogenase (NADPH) (EC 1.1.1.3), encoded by 515620.4.peg.1357 or 515620.4.peg.354.
- L-Aspartate 4-semialdehyde + NADP+ + phosphate ⇌ 4-Phospho-L-aspartate + H+ + NADPH in the cytosol. aspartate-semialdehyde dehydrogenase (EC 1.2.1.11), encoded by 515620.4.peg.1176.
- ATP + L-homoserine → ADP + H+ + O-phosphonato-L-homoserine(2-) in the cytosol. homoserine kinase (EC 2.7.1.39), encoded by 515620.4.peg.2055 or 515620.4.peg.540.
- H2O + O-phosphonato-L-homoserine(2-) → phosphate + L-threonine in the cytosol. threonine synthase (EC 4.2.3.1), encoded by 515620.4.peg.1289.
- 2-Oxoglutarate + N-Succinyl-LL-2,6-diaminoheptanedioate ⇌ L-glutamate(1-) + N-Succinyl-2-L-amino-6-oxoheptanedioate in the cytosol. succinyldiaminopimelate transaminase (EC 2.6.1.17), encoded by g.1895.peg.2488.